Transport, periplasmatic in Pseudomonas stutzeri SLG510A3 8 (part 2 of 2)
Subsystem of AGORA2 Pseudomonas stutzeri SLG510A3 8, a genome-scale metabolic model of Pseudomonas stutzeri SLG510A3 8, version 2.01. It holds 278 reactions.
Reactions are grouped by the subsystem they have in other AGORA2 strains.

- Malonate [periplasm] + Sodium [periplasm] <=> Malonate [cytoplasm] + Sodium [cytoplasm]. Transport of malonate [extraorganism-cytosol](secondary symport), periplasmatic, no gene assigned.
- Hexadecanoate (n-C16:0) [extracellular] <=> Hexadecanoate (n-C16:0) [periplasm]. Hexadecanoate (n-C16:0) diffusion extracellular to periplasm, no gene assigned.
- H+ [periplasm] + Hexadecanoate (n-C16:0) [periplasm] => H+ [cytoplasm] + Hexadecanoate (n-C16:0) [cytoplasm]. Hexadecanoate transport via proton symport, periplasmatic, no gene assigned.
- hexanesulfonate [extracellular] <=> hexanesulfonate [periplasm]. hexanesulfonate diffusion extracellular to periplasm, no gene assigned.
- ATP [cytoplasm] + H2O [cytoplasm] + hexanesulfonate [periplasm] => ADP [cytoplasm] + H+ [cytoplasm] + hexanesulfonate [cytoplasm] + phosphate [cytoplasm]. hexanesulfonate transport via ABC system, periplasmatic, no gene assigned.
- ATP [cytoplasm] + H2O [cytoplasm] + Hg2+ [cytoplasm] => ADP [cytoplasm] + H+ [cytoplasm] + Hg2+ [periplasm] + phosphate [cytoplasm]. Mercury (Hg+2) ABC transporter, periplasmatic, no gene assigned.
- Hg2+ [extracellular] <=> Hg2+ [periplasm]. Hg2+ diffusion extracellular to periplasm, no gene assigned.
- L-histidine [extracellular] <=> L-histidine [periplasm]. L-histidine diffusion extracellular to periplasm, no gene assigned.
- ATP [cytoplasm] + H2O [cytoplasm] + L-histidine [periplasm] => ADP [cytoplasm] + H+ [cytoplasm] + L-histidine [cytoplasm] + phosphate [cytoplasm]. L-histidine transport via ABC system, periplasmatic (EC 3.6.3.21), no gene assigned.
- Hypoxanthine [extracellular] <=> Hypoxanthine [periplasm]. Hypoxanthine diffusion extracellular to periplasm, no gene assigned.
- Hypoxanthine [periplasm] <=> Hypoxanthine [cytoplasm]. Hypoxanthine Transport, periplasmatic, no gene assigned.
- H+ [extracellular] <=> H+ [periplasm]. proton diffusion extracellular to periplasm, no gene assigned.
- L-isoleucine [extracellular] <=> L-isoleucine [periplasm]. L-isoleucine diffusion extracellular to periplasm, no gene assigned.
- ATP [cytoplasm] + H2O [cytoplasm] + L-isoleucine [periplasm] => ADP [cytoplasm] + H+ [cytoplasm] + L-isoleucine [cytoplasm] + phosphate [cytoplasm]. L-isoleucine transport via ABC system, periplasmatic, no gene assigned.
- H+ [periplasm] + L-isoleucine [periplasm] <=> H+ [cytoplasm] + L-isoleucine [cytoplasm]. L-isoleucine reversible transport via proton symport, periplasmatic, no gene assigned.
- Isethionic acid [extracellular] <=> Isethionic acid [periplasm]. Isethionic acid diffusion extracellular to periplasm, no gene assigned.
- ATP [cytoplasm] + H2O [cytoplasm] + Isethionic acid [periplasm] => ADP [cytoplasm] + H+ [cytoplasm] + Isethionic acid [cytoplasm] + phosphate [cytoplasm]. isethionate transport via ABC system, periplasmatic, no gene assigned.
- D-lactate [extracellular] <=> D-lactate [periplasm]. D-lactate diffusion extracellular to periplasm, no gene assigned.
- H+ [periplasm] + D-lactate [periplasm] <=> H+ [cytoplasm] + D-lactate [cytoplasm]. D-Lactate Transport via Proton Symport, periplasmatic, no gene assigned.
- L-lactate [extracellular] <=> L-lactate [periplasm]. L-lactate diffusion extracellular to periplasm, no gene assigned.
- H+ [periplasm] + L-lactate [periplasm] <=> H+ [cytoplasm] + L-lactate [cytoplasm]. L-Lactate Reversible Transport via Proton Symport, periplasmatic, no gene assigned.
- L-cysteate(1-) [extracellular] <=> L-cysteate(1-) [periplasm]. L-cysteate(1-) diffusion extracellular to periplasm, no gene assigned.
- L-cysteate(1-) [periplasm] + ATP [cytoplasm] + H2O [cytoplasm] => L-cysteate(1-) [cytoplasm] + ADP [cytoplasm] + H+ [cytoplasm] + phosphate [cytoplasm]. L-cysteate transport via ABC system, periplasmatic, no gene assigned.
- L-leucine [extracellular] <=> L-leucine [periplasm]. L-leucine diffusion extracellular to periplasm, no gene assigned.
- ATP [cytoplasm] + H2O [cytoplasm] + L-leucine [periplasm] => ADP [cytoplasm] + H+ [cytoplasm] + L-leucine [cytoplasm] + phosphate [cytoplasm]. L-leucine transport via ABC system, periplasmatic, no gene assigned.
- H+ [periplasm] + L-leucine [periplasm] <=> H+ [cytoplasm] + L-leucine [cytoplasm]. L-leucine reversible transport via proton symport, periplasmatic, no gene assigned.
- L-lysine [extracellular] <=> L-lysine [periplasm]. L-lysine diffusion extracellular to periplasm, no gene assigned.
- H+ [periplasm] + L-lysine [cytoplasm] <=> H+ [cytoplasm] + L-lysine [periplasm]. L-lysine transport out via proton antiport reversible, periplasmatic, no gene assigned.
- Maltohexaose [extracellular] <=> Maltohexaose [periplasm]. Maltohexaose diffusion extracellular to periplasm, no gene assigned.
- ATP [cytoplasm] + H2O [cytoplasm] + Maltohexaose [periplasm] => ADP [cytoplasm] + H+ [cytoplasm] + Maltohexaose [cytoplasm] + phosphate [cytoplasm]. maltohexaose transport via ABC system, periplasmatic, no gene assigned.
- maltotriose [extracellular] <=> maltotriose [periplasm]. maltotriose diffusion extracellular to periplasm, no gene assigned.
- ATP [cytoplasm] + H2O [cytoplasm] + maltotriose [periplasm] => ADP [cytoplasm] + H+ [cytoplasm] + maltotriose [cytoplasm] + phosphate [cytoplasm]. Maltotriose transport via ABC system, periplasmatic (EC 3.6.3), no gene assigned.
- Maltose [extracellular] <=> Maltose [periplasm]. Maltose diffusion extracellular to periplasm, no gene assigned.
- ATP [cytoplasm] + H2O [cytoplasm] + Maltose [periplasm] => ADP [cytoplasm] + H+ [cytoplasm] + Maltose [cytoplasm] + phosphate [cytoplasm]. maltose transport via ABC system, periplasmatic (EC 3.6.3.19), no gene assigned.
- Maltose [periplasm] + Phosphoenolpyruvate [cytoplasm] => Maltose 6-phosphate [cytoplasm] + Pyruvate [cytoplasm]. maltose transport via PEP:Pyr PTS, periplasmatic, no gene assigned.
- L-malate [extracellular] <=> L-malate [periplasm]. (S)-malate(2-) diffusion extracellular to periplasm, no gene assigned.
- H+ [periplasm] + L-malate [periplasm] <=> H+ [cytoplasm] + L-malate [cytoplasm]. L-malate reversible transport via proton symport, periplasmatic, no gene assigned.
- D-Mannose [extracellular] <=> D-Mannose [periplasm]. D-Mannose diffusion extracellular to periplasm, no gene assigned.
- D-Mannose [periplasm] + Phosphoenolpyruvate [cytoplasm] => D-Mannose 6-phosphate [cytoplasm] + Pyruvate [cytoplasm]. D-mannose transport via PEP:Pyr PTS, periplasmatic, no gene assigned.
- L-methionyl-L-alanine [extracellular] <=> L-methionyl-L-alanine [periplasm]. L-methionyl-L-alanine diffusion extracellular to periplasm, no gene assigned.
- ATP [cytoplasm] + H2O [cytoplasm] + L-methionyl-L-alanine [periplasm] => ADP [cytoplasm] + H+ [cytoplasm] + L-methionyl-L-alanine [cytoplasm] + phosphate [cytoplasm]. L-methionyl-L-alanine transport via ABC system, periplasmatic, no gene assigned.
- L-methionine-R-sulfoxide [extracellular] <=> L-methionine-R-sulfoxide [periplasm]. L-methionine-R-sulfoxide diffusion extracellular to periplasm, no gene assigned.
- ATP [cytoplasm] + H2O [cytoplasm] + L-methionine-R-sulfoxide [periplasm] => ADP [cytoplasm] + H+ [cytoplasm] + L-methionine-R-sulfoxide [cytoplasm] + phosphate [cytoplasm]. L-methionine R-oxide transport via ABC system, periplasmatic, no gene assigned.
- L-Methionine Sulfoxide [extracellular] <=> L-Methionine Sulfoxide [periplasm]. L-Methionine Sulfoxide diffusion extracellular to periplasm, no gene assigned.
- ATP [cytoplasm] + H2O [cytoplasm] + L-Methionine Sulfoxide [periplasm] => ADP [cytoplasm] + H+ [cytoplasm] + L-Methionine Sulfoxide [cytoplasm] + phosphate [cytoplasm]. L-methionine S-oxide transport via ABC system, periplasmatic, no gene assigned.
- D-Methionine [extracellular] <=> D-Methionine [periplasm]. D-Methionine diffusion extracellular to periplasm, no gene assigned.
- ATP [cytoplasm] + H2O [cytoplasm] + D-Methionine [periplasm] => ADP [cytoplasm] + H+ [cytoplasm] + D-Methionine [cytoplasm] + phosphate [cytoplasm]. D-methionine transport via ABC system, periplasmatic, no gene assigned.
- L-methionine [extracellular] <=> L-methionine [periplasm]. L-methionine diffusion extracellular to periplasm, no gene assigned.
- ATP [cytoplasm] + H2O [cytoplasm] + L-methionine [periplasm] => ADP [cytoplasm] + H+ [cytoplasm] + L-methionine [cytoplasm] + phosphate [cytoplasm]. L-methionine transport via ABC system, periplasmatic, no gene assigned.
- magnesium [extracellular] <=> magnesium [periplasm]. magnesium diffusion extracellular to periplasm, no gene assigned.
- ATP [cytoplasm] + H2O [cytoplasm] + magnesium [periplasm] => ADP [cytoplasm] + H+ [cytoplasm] + magnesium [cytoplasm] + phosphate [cytoplasm]. magnesium transport via ABC system, periplasmatic, no gene assigned.
- magnesium [cytoplasm] <=> magnesium [periplasm]. magnesium transport in/out via permease (no H+), periplasmatic, no gene assigned.
- Mn2+ [extracellular] <=> Mn2+ [periplasm]. Mn2+ diffusion extracellular to periplasm, no gene assigned.
- H+ [periplasm] + Mn2+ [periplasm] => H+ [cytoplasm] + Mn2+ [cytoplasm]. manganese transport in via proton symport, periplasmatic, no gene assigned.
- D-Mannitol [extracellular] <=> D-Mannitol [periplasm]. D-Mannitol diffusion extracellular to periplasm, no gene assigned.
- D-Mannitol [periplasm] + Phosphoenolpyruvate [cytoplasm] => D-Mannitol 1-phosphate [cytoplasm] + Pyruvate [cytoplasm]. mannitol transport via PEP:Pyr PTS, periplasmatic, no gene assigned.
- 3-(n-Morpholino)Propanesulfonic Acid [extracellular] <=> 3-(n-Morpholino)Propanesulfonic Acid [periplasm]. 3-(n-Morpholino)Propanesulfonic Acid diffusion extracellular to periplasm, no gene assigned.
- ATP [cytoplasm] + H2O [cytoplasm] + 3-(n-Morpholino)Propanesulfonic Acid [periplasm] => ADP [cytoplasm] + H+ [cytoplasm] + 3-(n-Morpholino)Propanesulfonic Acid [cytoplasm] + phosphate [cytoplasm]. MOPS transport via ABC system, periplasmatic, no gene assigned.
- Menaquinone 7 [extracellular] <=> Menaquinone 7 [periplasm]. Menaquinone 7 diffusion extracellular to periplasm, no gene assigned.
- Menaquinone 7 [periplasm] => Menaquinone 7 [cytoplasm]. Menaquinone secretion (menaquinone 7), periplasmatic, no gene assigned.
- methanesulfonate [extracellular] <=> methanesulfonate [periplasm]. methanesulfonate diffusion extracellular to periplasm, no gene assigned.
- ATP [cytoplasm] + H2O [cytoplasm] + methanesulfonate [periplasm] => ADP [cytoplasm] + H+ [cytoplasm] + methanesulfonate [cytoplasm] + phosphate [cytoplasm]. methanesulfonate transport via ABC system (periplasm), periplasmatic, no gene assigned.
- Sodium [extracellular] <=> Sodium [periplasm]. Sodium diffusion extracellular to periplasm, no gene assigned.
- H+ [periplasm] + Sodium [cytoplasm] <=> H+ [cytoplasm] + Sodium [periplasm]. Sodium Proton Antiporter (H:Na Is 1:1), periplasmatic, no gene assigned.
- Ammonium [periplasm] <=> Ammonium [cytoplasm]. Transport of Ammonium ion, periplasmatic, no gene assigned.
- Ammonium [extracellular] <=> Ammonium [periplasm]. Ammonium diffusion extracellular to periplasm, no gene assigned.
- NMN [extracellular] <=> NMN [periplasm]. NMN diffusion extracellular to periplasm, no gene assigned.
- NMN [periplasm] => NMN [cytoplasm]. NMN permease, periplasmatic, no gene assigned.
- Nitrite [extracellular] <=> Nitrite [periplasm]. Nitrite diffusion extracellular to periplasm, no gene assigned.
- H+ [periplasm] + Nitrite [periplasm] <=> H+ [cytoplasm] + Nitrite [cytoplasm]. nitrite transport in via proton symport, reversible, periplasmatic, no gene assigned.
- Nitrate [extracellular] <=> Nitrate [periplasm]. Nitrate diffusion extracellular to periplasm, no gene assigned.
- H+ [periplasm] + Nitrate [periplasm] => H+ [cytoplasm] + Nitrate [cytoplasm]. nitrate transport in via proton symport, periplasmatic, no gene assigned.
- O2 [periplasm] => O2 [cytoplasm]. O2 transport in via diffusion, periplasmatic, no gene assigned.
- O2 [extracellular] <=> O2 [periplasm]. O2 diffusion extracellular to periplasm, no gene assigned.
- octadecanoate (n-C18:0) [extracellular] <=> octadecanoate (n-C18:0) [periplasm]. octadecanoate (n-C18:0) diffusion extracellular to periplasm, no gene assigned.
- H+ [periplasm] + octadecanoate (n-C18:0) [periplasm] => H+ [cytoplasm] + octadecanoate (n-C18:0) [cytoplasm]. Octadecanoate transport via proton symport, periplasmatic, no gene assigned.
- oxalate(2-) [cytoplasm] => oxalate(2-) [periplasm]. Oxalate secretion by diffusion, periplasmatic, no gene assigned.
- oxalate(2-) [extracellular] <=> oxalate(2-) [periplasm]. oxalate(2-) diffusion extracellular to periplasm, no gene assigned.
- Lead [extracellular] <=> Lead [periplasm]. Lead diffusion extracellular to periplasm, no gene assigned.
- ATP [cytoplasm] + H2O [cytoplasm] + Lead [cytoplasm] => ADP [cytoplasm] + H+ [cytoplasm] + Lead [periplasm] + phosphate [cytoplasm]. Lead (Pb+2) ABC transporter, periplasmatic, no gene assigned.
- Protoheme [extracellular] <=> Protoheme [periplasm]. Protoheme diffusion extracellular to periplasm, no gene assigned.
- ATP [cytoplasm] + H2O [cytoplasm] + Protoheme [periplasm] => ADP [cytoplasm] + H+ [cytoplasm] + Protoheme [cytoplasm] + phosphate [cytoplasm]. Heme transport via ABC system, periplasmatic, no gene assigned.
- L-phenylalanine [extracellular] <=> L-phenylalanine [periplasm]. L-phenylalanine diffusion extracellular to periplasm, no gene assigned.
- H+ [periplasm] + L-phenylalanine [periplasm] <=> H+ [cytoplasm] + L-phenylalanine [cytoplasm]. L-phenylalanine reversible transport via proton symport, periplasmatic, no gene assigned.
- ATP [cytoplasm] + H2O [cytoplasm] + phosphate [periplasm] => ADP [cytoplasm] + H+ [cytoplasm] + 2 phosphate [cytoplasm]. phosphate transport via ABC system, periplasmatic, no gene assigned.
- H+ [periplasm] + phosphate [periplasm] => H+ [cytoplasm] + phosphate [cytoplasm]. PIt6b irreversible, periplasmatic, no gene assigned.
- 3 Sodium [periplasm] + phosphate [periplasm] => 3 Sodium [cytoplasm] + phosphate [cytoplasm]. PIt7ir, periplasmatic, no gene assigned.
- phosphate [extracellular] <=> phosphate [periplasm]. hydrogenphosphate diffusion extracellular to periplasm, no gene assigned.
- H+ [cytoplasm] + Diphosphate [cytoplasm] => H+ [periplasm] + Diphosphate [periplasm]. Diphosphate export via proton symport, periplasmatic, no gene assigned.
- Diphosphate [extracellular] <=> Diphosphate [periplasm]. Diphosphate diffusion extracellular to periplasm, no gene assigned.
- L-proline [extracellular] <=> L-proline [periplasm]. L-proline diffusion extracellular to periplasm, no gene assigned.
- H+ [periplasm] + L-proline [periplasm] <=> H+ [cytoplasm] + L-proline [cytoplasm]. L-Proline Reversible Transport via Proton Symport, periplasmatic, no gene assigned.
- Sodium [periplasm] + L-proline [periplasm] => Sodium [cytoplasm] + L-proline [cytoplasm]. Na+/Proline-L Symporter, periplasmatic, no gene assigned.
- Putrescine [extracellular] <=> Putrescine [periplasm]. Putrescine diffusion extracellular to periplasm, no gene assigned.
- ATP [cytoplasm] + H2O [cytoplasm] + Putrescine [periplasm] => ADP [cytoplasm] + H+ [cytoplasm] + phosphate [cytoplasm] + Putrescine [cytoplasm]. Putrescine-ABC transport, periplasmatic (EC 3.6.3.31), no gene assigned.
- Pyruvate [extracellular] <=> Pyruvate [periplasm]. pyruvate diffusion extracellular to periplasm, no gene assigned.
- Riboflavin [extracellular] <=> Riboflavin [periplasm]. Riboflavin diffusion extracellular to periplasm, no gene assigned.
- H+ [periplasm] + Riboflavin [periplasm] <=> H+ [cytoplasm] + Riboflavin [cytoplasm]. riboflavin transport in via proton symport reversible, periplasmatic, no gene assigned.
- D-ribose [extracellular] <=> D-ribose [periplasm]. D-ribose diffusion extracellular to periplasm, no gene assigned.
- ATP [cytoplasm] + H2O [cytoplasm] + D-ribose [periplasm] => ADP [cytoplasm] + H+ [cytoplasm] + phosphate [cytoplasm] + D-ribose [cytoplasm]. D-ribose transport via ABC system, periplasmatic (EC 3.6.3.17), no gene assigned.
- ATP [cytoplasm] + H2O [cytoplasm] + D-ribose [cytoplasm] => ADP [cytoplasm] + H+ [cytoplasm] + phosphate [cytoplasm] + D-ribose [periplasm]. D-ribose transport out via ABC system, periplasmatic, no gene assigned.
- Salicin [extracellular] <=> Salicin [periplasm]. Salicin diffusion extracellular to periplasm, no gene assigned.
- Phosphoenolpyruvate [cytoplasm] + Salicin [periplasm] => Pyruvate [cytoplasm] + Salicin 6-phosphate [cytoplasm]. salicin transport via PEP:Pyr PTS, periplasmatic, no gene assigned.
- D-glucitol [extracellular] <=> D-glucitol [periplasm]. D-glucitol diffusion extracellular to periplasm, no gene assigned.
- Phosphoenolpyruvate [cytoplasm] + D-glucitol [periplasm] => Pyruvate [cytoplasm] + D-Sorbitol 6-phosphate [cytoplasm]. D sorbitol transport via PEPPyr PTS, periplasmatic, no gene assigned.
- L-serine [extracellular] <=> L-serine [periplasm]. L-serine diffusion extracellular to periplasm, no gene assigned.
- H+ [periplasm] + L-serine [periplasm] <=> H+ [cytoplasm] + L-serine [cytoplasm]. L-serine reversible transport via proton symport, periplasmatic, no gene assigned.
- sulfate [extracellular] <=> sulfate [periplasm]. sulfate diffusion extracellular to periplasm, no gene assigned.
- H+ [periplasm] + sulfate [periplasm] <=> H+ [cytoplasm] + sulfate [cytoplasm]. sulfate transport in via proton symport, periplasmatic, no gene assigned.
- ATP [cytoplasm] + H2O [cytoplasm] + sulfate [periplasm] => ADP [cytoplasm] + H+ [cytoplasm] + phosphate [cytoplasm] + sulfate [cytoplasm]. sulfate transport via ABC system, periplasmatic (EC 3.6.3.25), no gene assigned.
- Spermidine [extracellular] <=> Spermidine [periplasm]. Spermidine diffusion extracellular to periplasm, no gene assigned.
- ATP [cytoplasm] + H2O [cytoplasm] + Spermidine [periplasm] => ADP [cytoplasm] + H+ [cytoplasm] + phosphate [cytoplasm] + Spermidine [cytoplasm]. spermidine transport via ABC system, periplasmatic (EC 3.6.3.31), no gene assigned.
- starch, structure 1 (1,6-{7[1,4-Glc], 4[1,4-Glc]}) [extracellular] <=> starch, structure 1 (1,6-{7[1,4-Glc], 4[1,4-Glc]}) [periplasm]. starch, structure 1 (1,6-{7[1,4-Glc], 4[1,4-Glc]}) diffusion extracellular to periplasm, no gene assigned.
- starch, structure 2 (1,6-{2[1,4-Glc], [1,4-Glc]}) [extracellular] <=> starch, structure 2 (1,6-{2[1,4-Glc], [1,4-Glc]}) [periplasm]. starch, structure 2 (1,6-{2[1,4-Glc], [1,4-Glc]}) diffusion extracellular to periplasm, no gene assigned.
- Succinate [extracellular] <=> Succinate [periplasm]. Succinate diffusion extracellular to periplasm, no gene assigned.
- H+ [periplasm] + Succinate [periplasm] <=> H+ [cytoplasm] + Succinate [cytoplasm]. succinate transport via proton symport, periplasmatic, no gene assigned.
- Sucrose [extracellular] <=> Sucrose [periplasm]. Sucrose diffusion extracellular to periplasm, no gene assigned.
- Phosphoenolpyruvate [cytoplasm] + Sucrose [periplasm] => Pyruvate [cytoplasm] + Sucrose 6-phosphate [cytoplasm]. sucrose transport via PEP:Pyr PTS, periplasmatic, no gene assigned.
- sulfoacetate [extracellular] <=> sulfoacetate [periplasm]. sulfoacetate diffusion extracellular to periplasm, no gene assigned.
- ATP [cytoplasm] + H2O [cytoplasm] + sulfoacetate [periplasm] => ADP [cytoplasm] + H+ [cytoplasm] + phosphate [cytoplasm] + sulfoacetate [cytoplasm]. sulfoacetate transport via ABC system, periplasmatic, no gene assigned.
- Taurine [extracellular] <=> Taurine [periplasm]. Taurine diffusion extracellular to periplasm, no gene assigned.
- ATP [cytoplasm] + H2O [cytoplasm] + Taurine [periplasm] => ADP [cytoplasm] + H+ [cytoplasm] + phosphate [cytoplasm] + Taurine [cytoplasm]. taurine transport via ABC system, periplasmatic (EC 3.6.3.36), no gene assigned.
- Trehalose [extracellular] <=> Trehalose [periplasm]. Trehalose diffusion extracellular to periplasm, no gene assigned.
- Phosphoenolpyruvate [cytoplasm] + Trehalose [periplasm] => Pyruvate [cytoplasm] + alpha,alpha-Trehalose 6-phosphate [cytoplasm]. trehalose transport via PEP:Pyr PTS, periplasmatic (EC 2.7.1.69), no gene assigned.
- L-tryptophan [extracellular] <=> L-tryptophan [periplasm]. L-tryptophan diffusion extracellular to periplasm, no gene assigned.
- H+ [periplasm] + L-tryptophan [periplasm] <=> H+ [cytoplasm] + L-tryptophan [cytoplasm]. L-tryptophan reversible transport via proton symport, periplasmatic, no gene assigned.
- thiosulfate(2-) [extracellular] <=> thiosulfate(2-) [periplasm]. thiosulfate(2-) diffusion extracellular to periplasm, no gene assigned.
- ATP [cytoplasm] + H2O [cytoplasm] + thiosulfate(2-) [periplasm] => ADP [cytoplasm] + H+ [cytoplasm] + phosphate [cytoplasm] + thiosulfate(2-) [cytoplasm]. thiosulfate transport via ABC system, periplasmatic (EC 3.6.3.25), no gene assigned.
- tetradecanoate (n-C14:0) [extracellular] <=> tetradecanoate (n-C14:0) [periplasm]. tetradecanoate (n-C14:0) diffusion extracellular to periplasm, no gene assigned.
- H+ [periplasm] + tetradecanoate (n-C14:0) [periplasm] => H+ [cytoplasm] + tetradecanoate (n-C14:0) [cytoplasm]. Tetradecanoate transport via proton symport, periplasmatic, no gene assigned.
- L-tyrosine [extracellular] <=> L-tyrosine [periplasm]. L-tyrosine diffusion extracellular to periplasm, no gene assigned.
- H+ [periplasm] + L-tyrosine [periplasm] <=> H+ [cytoplasm] + L-tyrosine [cytoplasm]. L-tyrosine reversible transport via proton symport, periplasmatic, no gene assigned.
- uracil [extracellular] <=> uracil [periplasm]. uracil diffusion extracellular to periplasm, no gene assigned.
- H+ [periplasm] + uracil [periplasm] => H+ [cytoplasm] + uracil [cytoplasm]. uracil transport in via proton symport, periplasmatic, no gene assigned.
- Urea [extracellular] <=> Urea [periplasm]. Urea diffusion extracellular to periplasm, no gene assigned.
- Urea [periplasm] <=> Urea [cytoplasm]. Urea Transport via Facilitate Diffusion, periplasmatic, no gene assigned.
- L-valine [extracellular] <=> L-valine [periplasm]. L-valine diffusion extracellular to periplasm, no gene assigned.
- ATP [cytoplasm] + H2O [cytoplasm] + L-valine [periplasm] => ADP [cytoplasm] + H+ [cytoplasm] + phosphate [cytoplasm] + L-valine [cytoplasm]. L-valine transport via ABC system, periplasmatic, no gene assigned.
- H+ [periplasm] + L-valine [periplasm] <=> H+ [cytoplasm] + L-valine [cytoplasm]. L-valine reversible transport via proton symport, periplasmatic, no gene assigned.
- Xanthine [extracellular] <=> Xanthine [periplasm]. Xanthine diffusion extracellular to periplasm, no gene assigned.
- H+ [periplasm] + Xanthine [periplasm] <=> H+ [cytoplasm] + Xanthine [cytoplasm]. xanthine transport in via proton symport, periplasmatic, no gene assigned.